Reactions with no subsystem in Staphylococcus aureus subsp aureus CM05
Subsystem of AGORA2 Staphylococcus aureus subsp aureus CM05, a genome-scale metabolic model of Staphylococcus aureus subsp aureus CM05, version 2.01. It holds 13 reactions and 19 genes.

- ADP [cytosol] + 4 H+ [extracellular space] + phosphate [cytosol] => ATP [cytosol] + H2O [cytosol] + 3 H+ [cytosol]. ATP synthase (four protons for one ATP) (EC 3.6.3.14), encoded by unknown gene and HMPREF1384_RS11900 and HMPREF1384_RS11905 and HMPREF1384_RS11890 and unknown gene and HMPREF1384_RS11895 and HMPREF1384_RS11885 and unknown genes. MetaNetX MNXR81785.
- 2 H+ [cytosol] + 0.5 O2 [cytosol] + Ubiquinol-8 [cytosol] => H2O [cytosol] + 2 H+ [extracellular space] + Ubiquinone-8 [cytosol]. cytochrome oxidase bd (ubiquinol-8: 2 protons) (EC 1.10.3.14), encoded by 1134842.3.2564.peg or 1134842.3.2565.peg. MetaNetX MNXR55178.
- Hydrogen [cytosol] + 2 H+ [cytosol] + Ubiquinone-8 [cytosol] => 2 H+ [extracellular space] + Ubiquinol-8 [cytosol]. hydrogenase (ubiquinone-8: 2 protons) (EC 1.12.99.6), encoded by unknown genes and HMPREF1384_RS16985 and unknown genes. MetaNetX MNXR69266.
- H+ + NADH + Ubiquinone-8 => NAD+ + Ubiquinol-8 in the cytosol. NADH dehydrogenase (ubiquinone-8 ) (EC 1.6.5.3), encoded by (HMPREF1384_RS04510 or HMPREF1384_RS04525) or HMPREF1384_RS13740. MetaNetX MNXR83430.
- 2 H+ [cytosol] + Nitrate [cytosol] + Ubiquinol-8 [cytosol] => H2O [cytosol] + 2 H+ [extracellular space] + Nitrite [cytosol] + Ubiquinone-8 [cytosol]. Nitrate reductase (Ubiquinol-8) (EC 1.7.99.4), encoded by 1134842.3.1359_1.peg or 1134842.3.1360_2.peg or 1134842.3.1361_4.peg or 1134842.3.1362_3.peg. MetaNetX MNXR55771.
- 4 H+ [cytosol] + Menaquinol 8 [cytosol] + 0.5 O2 [cytosol] => H2O [cytosol] + 4 H+ [extracellular space] + Menaquinone 8 [cytosol]. Cytochrome oxidase, proton pump (Menaquinol) (EC 1.10.3.12), encoded by 1134842.3.2590_12.peg or 1134842.3.2591_11.peg or 1134842.3.2592_9.peg or 1134842.3.2593_10.peg.
- H+ + Menaquinone 8 + NADH => Menaquinol 8 + NAD+ in the cytosol. NADH dehydrogenase (menaquinone-8 & 0 protons) (EC 1.6.5.3), encoded by (HMPREF1384_RS04510 or HMPREF1384_RS04525) or HMPREF1384_RS13740. MetaNetX MNXR83428.
- 2 H+ [cytosol] + Menaquinol 8 [cytosol] + 0.5 O2 [cytosol] => H2O [cytosol] + 2 H+ [extracellular space] + Menaquinone 8 [cytosol]. cytochrome oxidase bd (menaquinol-8: 2 protons) (EC 1.10.3.12), encoded by 1134842.3.2564.peg or 1134842.3.2565.peg. MetaNetX MNXR68616.
- 0.0079397 10-Formyltetrahydrofolate + 0.0079397 2-Demethylmenaquinone 8 + 0.0079397 5-Methyltetrahydrofolate + 0.0079397 acyl carrier protein + 0.0018061 Peptidoglycan polymer (n subunits) + 0.0079397 Adenosylcobalamin + 0.0018061 Anteisoheptadecanoyllipoteichoic acid (n=24), linked, unsubstituted + 0.0018061 Anteisoheptadecanoyllipoteichoic acid (n=24), linked, N-acetyl-D-glucosamine + 0.0018061 Anteisoheptadecanoyllipoteichoic acid (n=24), linked, D-alanine substituted + 0.0018061 Anteisoheptadecanoyllipoteichoic acid (n=24), linked, glucose substituted + 0.26756 L-alanine + 0.0079397 S-Adenosyl-L-methionine + 0.1934 L-arginine + 0.14833 L-asparagine + 0.14833 L-aspartate + 41.2914 ATP + 0.0079397 calcium(2+) + 0.0079397 Chloride + 0.0085871 cardiolipin (tetraoctadecanoyl, n-C18:0) + 0.0085871 cardiolipin (14-methyl-hexadecanoyl, anteiso-C17) + 0.0085871 cardiolipin (15-methyl-hexadecanoyl, iso-C17) + 0.0079397 CoA + 0.0079397 Co2+ + 0.026124 CTP + 0.0079397 Cu2+ + 0.056954 L-cysteine + 0.018089 dATP + 0.0087892 dCTP + 0.0087892 dGTP + DNA replication + 0.018089 dTTP + 0.0079397 FAD + 0.0079397 Fe2+ + 0.0079397 Fe3+ + 0.261 L-glutamine + 0.261 L-glutamate + 0.40933 Glycine + 0.0018061 glycerol teichoic acid (n=45), linked, unsubstituted + 0.0018061 glycerol teichoic acid (n=45), linked, D-ala substituted + 0.0018061 glycerol teichoic acid (n=45), linked, glucose substituted + 0.0079397 Reduced glutathione + 0.042403 GTP + 41.257 H+ + 0.081948 L-histidine + 0.0018061 Isoheptadecanoyllipoteichoic acid (n=24), linked, unsubstituted + 0.0018061 Isoheptadecanoyllipoteichoic acid (n=24), linked, N-acetyl-D-glucosamine + 0.0018061 Isoheptadecanoyllipoteichoic acid (n=24), linked, D-alanine substituted + 0.0018061 Isoheptadecanoyllipoteichoic acid (n=24), linked, glucose substituted + 0.27043 L-isoleucine + 0.0079397 potassium + 0.34746 L-leucine + 0.3237 L-lysine + 0.1135 L-methionine + 0.0079397 magnesium + 0.0079397 Mn2+ + 0.0079397 Menaquinone 8 + 0.0079397 NAD+ + 0.0079397 NADP+ + 0.0085871 phosphatidylethanolamine (dioctadecanoyl, n-C18:0) + 0.0085871 Phosphatidylethanolamine (14-methyl-hexadecanoyl, anteiso-C17) + 0.0085871 Phosphatidylethanolamine (15-methyl-hexadecanoyl, iso-C17) + 0.0085871 Phosphatidylglycerol (dioctadecanoyl, n-C18:0) + 0.0085871 Phosphatidylglycerol (14-methyl-hexadecanoyl, anteiso-C17) + 0.0085871 Phosphatidylglycerol (15-methyl-hexadecanoyl, iso-C17) + 0.17619 L-phenylalanine + 0.0079397 Protoheme + 0.16103 L-proline + Protein biosynthesis + 0.0079397 Putrescine + 0.0079397 Pyridoxal 5-phosphate + 0.0079397 Ubiquinone-8 + 0.0079397 Riboflavin + RNA transcription + 0.21675 L-serine + 0.0079397 Siroheme + 0.0079397 sulfate + 0.0079397 Spermidine + 0.0018061 Stearoyllipoteichoic acid (n=24), linked, unsubstituted + 0.0018061 Stearoyllipoteichoic acid (n=24), linked, N-acetyl-D-glucosamine + 0.0018061 Stearoyllipoteichoic acid (n=24), linked, D-alanine substituted + 0.0018061 Stearoyllipoteichoic acid (n=24), linked, glucose substituted + 0.0018061 minor teichoic acid (acetylgalactosamine glucose phosphate, n=30) + 0.001806 teichuronic acid (GlcA + GalNac, 45 repeating unit) + 0.0079397 5,6,7,8-Tetrahydrofolate + 0.0079397 Thiamine diphosphate + 0.18684 L-threonine + 0.054496 L-tryptophan + 0.11104 L-tyrosine + 0.0018061 Undecaprenyl diphosphate + 0.001806 UDP-D-glucuronate + 0.028225 UTP + 0.30772 L-valine + 0.0079397 Zinc => 0.0072242 Peptidoglycan polymer (n-1 subunits) + 41.257 ADP + 0.0079397 apoprotein + Produced biomass + 0.0079397 Cobinamide + 0.0079397 5,6-Dimethylbenzimidazole + 45.354 H2O + 41.2491 phosphate + 0.1849 Diphosphate in the cytosol. bio1, no gene assigned.
- 2 H+ [cytosol] + Menaquinol 8 [cytosol] + Nitrate [cytosol] => H2O [cytosol] + 2 H+ [extracellular space] + Menaquinone 8 [cytosol] + Nitrite [cytosol]. Nitrate reductase (Menaquinol-8) (EC 1.7.99.4), encoded by 1134842.3.1359_1.peg or 1134842.3.1360_2.peg or 1134842.3.1361_4.peg or 1134842.3.1362_3.peg. MetaNetX MNXR69545.
- H+ + Menaquinol 8 + Trimethylamine N-oxide => H2O + Menaquinone 8 + trimethylamine in the cytosol. Trimethylamine N-oxide reductase (menaquinol 8) (EC 1.6.6.9), no gene assigned. MetaNetX MNXR26708.
- 2-Demethylmenaquinone 8 + H+ + NADH => 2-Demethylmenaquinol 8 + NAD+ in the cytosol. NADH dehydrogenase (demethylmenaquinone-8 & 0 protons) (EC 1.6.5.3), encoded by (HMPREF1384_RS04525 or HMPREF1384_RS04510) or HMPREF1384_RS13740. MetaNetX MNXR26765.
- 2-Demethylmenaquinol 8 + H+ + Trimethylamine N-oxide => 2-Demethylmenaquinone 8 + H2O + trimethylamine in the cytosol. Trimethylamine N-oxide reductase (demethylmenaquinol 8) (EC 1.6.6.9), no gene assigned. MetaNetX MNXR26771.